Terpenoid backbone biosynthesis in Mycobacterium bovis BCG str. Mexico
Subsystem of Path2Models BMID000000140279, a genome-scale metabolic model of Mycobacterium bovis BCG str. Mexico. It holds 18 reactions and 42 genes.
The model assigns no subsystems; reactions are grouped by the KEGG pathway of their KEGG reaction, so a group may be only a fragment of its pathway. Arrows are two-way because the pipeline did not curate directions.

reaction | equation | compartment | EC | gene rule | PMID
Acetyl-CoA:acetyl-CoA C-acetyltransferase | CoA + acetoacetyl-CoA(4-) <=> 2 acetyl-CoA(4-) | intracellular | 2.3.1.16, 2.3.1.9 | BCGMEX_0250 or BCGMEX_0882 or BCGMEX_0937c or BCGMEX_1104c or BCGMEX_1169 or BCGMEX_1357 or BCGMEX_1884 or BCGMEX_3585 or BCGMEX_3608 or BCGMEX_3618c | -
1-Deoxy-D-xylulose-5-phosphate pyruvate-lyase (carboxylating) | H(+) + pyruvate + D-glyceraldehyde 3-phosphate <=> CO(2) + 1-deoxy-D-xylulose 5-phosphate(2-) | intracellular | 2.2.1.7 | BCGMEX_2688c or BCGMEX_3448c or MetaCyc_GJXR_2726_MONOMER or MetaCyc_GJXR_3491_MONOMER | -
1-Deoxy-D-xylulose-5-phosphate isomeroreductase | H(+) + NADPH + 1-deoxy-D-xylulose 5-phosphate(2-) <=> 2-C-methyl-D-erythritol 4-phosphate(2-) + NADP(+) | intracellular | 1.1.1.267 | BCGMEX_2886c or MetaCyc_GJXR_2924_MONOMER | -
CTP: 2-C-Methyl-D-erythritol 4-phosphate cytidylyltransferase | H(+) + diphosphate(3-) + 4-CDP-2-C-methyl-D-erythritol(2-) <=> H(+) + 2-C-methyl-D-erythritol 4-phosphate(2-) + CTP(3-) | intracellular | 2.7.7.60 | BCGMEX_3645c or MetaCyc_GJXR_3688_MONOMER | -
dimethyallyl diphosphate:NADP+ oxidoreductase | Dimethylallyl diphosphate + H2O + NADP(+) <=> H(+) + NADPH + 1-hydroxy-2-methyl-2-(E)-butenyl 4-diphosphate | intracellular | 1.17.1.2 | BCGMEX_1142 or BCGMEX_3449c or MetaCyc_GJXR_1159_MONOMER or MetaCyc_GJXR_3492_MONOMER | -
(E)-4-hydroxy-3-methylbut-2-en-1-yl-diphosphate:oxidized ferredoxin oxidoreductase (hydrating) | H(+) + 2-C-methyl-D-erythritol 2,4-cyclic diphosphate(2-) + 2 reduced ferredoxin <=> 2 oxidized ferredoxin + H2O + 1-hydroxy-2-methyl-2-(E)-butenyl 4-diphosphate | intracellular | 1.17.7.1 | BCGMEX_2884c or MetaCyc_GJXR_2922_MONOMER | -
R08210 | Dimethylallyl diphosphate + H2O + NAD(+) <=> H(+) + NADH(2-) + 1-hydroxy-2-methyl-2-(E)-butenyl 4-diphosphate | intracellular | 1.17.1.2 | BCGMEX_1142 or BCGMEX_3449c | -
isopentenyl-diphosphate:NAD(P)+ oxidoreductase | H2O + NADP(+) + Isopentenyl diphosphate <=> H(+) + NADPH + 1-hydroxy-2-methyl-2-(E)-butenyl 4-diphosphate | intracellular | 1.17.1.2 | BCGMEX_1142 or BCGMEX_3449c or MetaCyc_GJXR_1159_MONOMER or MetaCyc_GJXR_3492_MONOMER | -
isopentenyl-diphosphate:NAD+ oxidoreductase | H2O + NAD(+) + Isopentenyl diphosphate <=> H(+) + NADH(2-) + 1-hydroxy-2-methyl-2-(E)-butenyl 4-diphosphate | intracellular | 1.17.1.2 | BCGMEX_1142 or BCGMEX_3449c | -
ATP:4-(Cytidine 5'-diphospho)-2-C-methyl-D-erythritol 2-phosphotransferase | H(+) + 4-CDP-2-C-methyl-D-erythritol 2-phosphate + ADP <=> 4-CDP-2-C-methyl-D-erythritol(2-) + ATP | intracellular | 2.7.1.148 | BCGMEX_1040 or MetaCyc_GJXR_1055_MONOMER | -
2-Phospho-4-(cytidine 5'-diphospho)-2-C-methyl-D-erythritol CMP-lyase (cyclizing) | 4-CDP-2-C-methyl-D-erythritol 2-phosphate <=> 2-C-methyl-D-erythritol 2,4-cyclic diphosphate(2-) + CMP | intracellular | 4.6.1.12 | BCGMEX_3644c or MetaCyc_GJXR_3687_MONOMER | -
Isopentenyl-diphosphate delta3-delta2-isomerase | Dimethylallyl diphosphate <=> Isopentenyl diphosphate | intracellular | 5.3.3.2 | BCGMEX_1756c or MetaCyc_GJXR_1780_MONOMER | -
GPPSYN-RXN | Dimethylallyl diphosphate + Isopentenyl diphosphate <=> Geranyl diphosphate + diphosphate(3-) | intracellular | 2.5.1.1, 2.5.1.10, 2.5.1.29 | BCGMEX_2175 or BCGMEX_3450c or BCGMEX_3466c | -
Z-farnesyl diphosphate synthase | 3 H(+) + Geranyl diphosphate + Isopentenyl diphosphate <=> diphosphate(3-) + (2Z,6E)-Farnesyl diphosphate | intracellular | 2.5.1.68 | BCGMEX_1116 | -
Geranyl-diphosphate:isopentenyl-diphosphate geranyltrans-transferase | Geranyl diphosphate + Isopentenyl diphosphate <=> diphosphate(3-) + Farnesyl diphosphate | intracellular | 2.5.1.1, 2.5.1.10, 2.5.1.29 | BCGMEX_2175 or BCGMEX_3450c or BCGMEX_3466c | -
trans,trans-Farnesyl-diphosphate:isopentenyl-diphosphate farnesyltranstransferase | Farnesyl diphosphate + Isopentenyl diphosphate <=> diphosphate(3-) + Geranylgeranyl diphosphate | intracellular | 2.5.1.29 | BCGMEX_2175 or BCGMEX_3450c or BCGMEX_3466c or MetaCyc_GJXR_2200_MONOMER or MetaCyc_GJXR_3509_MONOMER | -
(2E,6E)-farnesyl-diphosphate:isopentenyl-diphosphate farnesyltranstransferase (adding 4 isopentenyl units) | Farnesyl diphosphate + 4 Isopentenyl diphosphate <=> 4 diphosphate(3-) + all-trans-Heptaprenyl diphosphate | intracellular | 2.5.1.30 | BCGMEX_0578 or BCGMEX_1016c | -
(2E,6E)-farnesyl-diphosphate:isopentenyl-diphosphate cistransferase (adding 8 isopentenyl units) | Farnesyl diphosphate + 8 Isopentenyl diphosphate <=> 8 diphosphate(3-) + Undecaprenyl diphosphate | intracellular | 2.5.1.31 | MetaCyc_GJXR_108_MONOMER or MetaCyc_GJXR_2393_MONOMER or MetaCyc_GJXR_2411_MONOMER or MetaCyc_GJXR_2412_MONOMER | -

Genes: BCGMEX_0250, BCGMEX_0882, BCGMEX_0937c, BCGMEX_1104c, BCGMEX_1169, BCGMEX_1357, BCGMEX_1884, BCGMEX_3585, BCGMEX_3608, BCGMEX_3618c, BCGMEX_2688c, BCGMEX_3448c, MetaCyc_GJXR_2726_MONOMER, MetaCyc_GJXR_3491_MONOMER, BCGMEX_2886c, MetaCyc_GJXR_2924_MONOMER, BCGMEX_3645c, MetaCyc_GJXR_3688_MONOMER, BCGMEX_1040, MetaCyc_GJXR_1055_MONOMER, BCGMEX_3644c, MetaCyc_GJXR_3687_MONOMER, BCGMEX_2884c, MetaCyc_GJXR_2922_MONOMER, BCGMEX_1142, BCGMEX_3449c, MetaCyc_GJXR_1159_MONOMER, MetaCyc_GJXR_3492_MONOMER, BCGMEX_1756c, MetaCyc_GJXR_1780_MONOMER, BCGMEX_2175, BCGMEX_3450c, BCGMEX_3466c, BCGMEX_1116, MetaCyc_GJXR_2200_MONOMER, MetaCyc_GJXR_3509_MONOMER, BCGMEX_0578, BCGMEX_1016c, MetaCyc_GJXR_108_MONOMER, MetaCyc_GJXR_2393_MONOMER, MetaCyc_GJXR_2411_MONOMER, MetaCyc_GJXR_2412_MONOMER